Riboflavin metabolism in Gardnerella vaginalis 315-A
Subsystem of 879307.3 (emmamglass/bacterialvaginosis_interactions), a genome-scale metabolic model of Gardnerella vaginalis 315-A. It holds 4 reactions and 3 genes.
The model file names no subsystems; reactions are grouped by the subsystem or pathway that their identifiers have in BiGG, VMH, KEGG or MetaCyc, so a group may be only a fragment of its pathway.
Gene identifiers with a prefix, such as gvh:HMPREF9231_1208, appear to be sequence matches in KEGG and can belong to other species.

- Riboflavin + ATP ⇌ ADP + FMN in the cytosol. ATP:riboflavin 5'-phosphotransferase (EC 2.7.1.26), encoded by gvh:HMPREF9231_1208 or sbr:SY1_23010.
- ATP + FMN → FAD + PPi in the cytosol. ATP:FMN adenylyltransferase (EC 2.7.7.2), encoded by gvh:HMPREF9231_1208 or sbr:SY1_23010.
- 5-Amino-6--5-phosphoribitylaminouracil + H2O → 4--1-D-Ribitylamino-5-aminouracil + Phosphate in the cytosol. 5-amino-6-(5-phosphoribitylamino)uracil phosphatase (EC 3.1.3.-, 3.1.3.104), encoded by clt:CM240_0372.
- FAD + H2O → FMN + AMP + 2 H+ in the cytosol. FAD nucleotidohydrolase (EC 3.6.1.18, 3.6.1.9), no gene assigned.

Genes: gvh:HMPREF9231_1208, sbr:SY1_23010, clt:CM240_0372